AGORA2 Klebsiella pneumoniae UHKPC22: Vitamin B6 metabolism
Organism: Klebsiella pneumoniae UHKPC22
15 reactions and 28 genes.
Reactions are grouped by the subsystem they have in other AGORA2 strains.

1. Erythrose 4-phosphate dehydrogenase, EC 1.2.1.72
   D-Erythrose 4-phosphate + H2O + NAD+ <-> 4-Phospho-D-erythronate + 2 H+ + NADH  (cytoplasm)
   Genes: HK38_RS11460 or HK38_RS09200 or HK38_RS13340 or HK38_RS01740

2. Erythronate 4-phosphate (4per) dehydrogenase, EC 1.1.1.290
   4-Phospho-D-erythronate + NAD+ <-> H+ + NADH + 2-Oxo-3-hydroxy-4-phosphobutanoate  (cytoplasm)
   Genes: 1284820.3.1581_4.peg or 1284820.3.2156_3.peg or 1284820.3.4975_4.peg or 1284820.3.499_4.peg or 1284820.3.500_4.peg

3. O-Phospho-4-hydroxy-L-threonine:2-oxoglutarate aminotransferase, EC 2.6.1.52
   L-glutamate + 2-Oxo-3-hydroxy-4-phosphobutanoate <-> 2-Oxoglutarate + O-Phospho-4-hydroxy-L-threonine  (cytoplasm)
   Genes: 1284820.3.3137.peg

4. 4-Hydroxy-L-threonine synthase, EC 4.2.3.1
   H2O + O-Phospho-4-hydroxy-L-threonine -> 4-Hydroxy-L-threonine + phosphate  (cytoplasm)
   Genes: HK38_RS25045 or WP_002887863.1

5. NAD-dependent threonine 4-phosphate dehydrogenase, EC 1.1.1.262
   NAD+ + O-Phospho-4-hydroxy-L-threonine <-> 2-Amino-3-oxo-4-phosphonooxybutyrate + H+ + NADH  (cytoplasm)
   Genes: 1284820.3.3429_7.peg or 1284820.3.366_6.peg

6. 4-hydroxythreonine-4-phosphate dehydrogenase, EC 1.1.1.262
   2-Amino-3-oxo-4-phosphonooxybutyrate + H+ -> 3-Amino-2-oxopropyl phosphate + CO2  (cytoplasm)
   Genes: WP_004151623.1 or HK38_RS10265 or HK38_RS25280

7. pyridoxine 5-phosphate synthase, EC 2.6.99.2
   3-Amino-2-oxopropyl phosphate + 1-deoxy-D-xylulose 5-phosphate -> 2 H2O + H+ + Pyridoxine 5-phosphate + phosphate  (cytoplasm)
   Genes: 1284820.3.3775.peg

8. Pyridoxine 5-Phosphate Oxidase, EC 1.4.3.5
   O2 + Pyridoxine 5-phosphate -> Hydrogen peroxide + Pyridoxal 5-phosphate  (cytoplasm)
   Genes: 1284820.3.5324.peg

9. Pyridoxal 5-Phosphate Phosphatase, EC 3.1.3.74
   H2O + Pyridoxal 5-phosphate -> phosphate + Pyridoxal  (cytoplasm)
   Genes: 1284820.3.2892_16.peg

10. Pyridoxal Kinase, EC 2.7.1.35
   ATP + Pyridoxal -> ADP + H+ + Pyridoxal 5-phosphate  (cytoplasm)
   Genes: 1284820.3.2955_11.peg or 1284820.3.5326_11.peg

11. pyridoxine 5-phosphate oxidase (anaerboic, EC 1.4.3.5
   NAD+ + Pyridoxine 5-phosphate -> H+ + NADH + Pyridoxal 5-phosphate  (cytoplasm)

12. 4-(phosphonooxy)threonine:NAD oxidoreductase
   NAD+ + O-Phospho-4-hydroxy-L-threonine <-> 3-Amino-2-oxopropyl phosphate + CO2 + NADH  (cytoplasm)
   Genes: HK38_RS25280 or HK38_RS10265 or WP_004151623.1

13. Pyridoxamine Kinase, EC 2.7.1.35
   ATP + Pyridoxamine -> ADP + H+ + Pyridoxamine 5-phosphate  (cytoplasm)
   Genes: HK38_RS00810 or HK38_RS12535 or WP_002907739.1 or HK38_RS25040 or WP_002887853.1

14. Pyridoxamine 5-Phosphate Oxidase, EC 1.4.3.5
   H2O + O2 + Pyridoxamine 5-phosphate -> Hydrogen peroxide + Ammonium + Pyridoxal 5-phosphate  (cytoplasm)
   Genes: HK38_RS00820

15. Pyridoxine Kinase, EC 2.7.1.35
   ATP + Pyridoxine -> ADP + H+ + Pyridoxine 5-phosphate  (cytoplasm)
   Genes: HK38_RS12535 or HK38_RS00810 or WP_002907739.1 or WP_002887853.1 or HK38_RS25040

Genes: HK38_RS25045, WP_002887863.1, WP_004151623.1, HK38_RS10265, HK38_RS25280, HK38_RS11460, HK38_RS09200, HK38_RS13340, HK38_RS01740, 1284820.3.3137.peg, 1284820.3.5324.peg, 1284820.3.3775.peg, 1284820.3.1581_4.peg, 1284820.3.2156_3.peg, 1284820.3.4975_4.peg, 1284820.3.499_4.peg, 1284820.3.500_4.peg, 1284820.3.3429_7.peg, 1284820.3.366_6.peg, HK38_RS00820, HK38_RS00810, HK38_RS12535, WP_002907739.1, HK38_RS25040, WP_002887853.1, 1284820.3.2955_11.peg, 1284820.3.5326_11.peg, 1284820.3.2892_16.peg